# Glutathione metabolism - Rickettsia canadensis McKiel
KEGG pathway rcm00480
Organism: Rickettsia canadensis McKiel (Prokaryotes > Bacteria > Alphaproteobacteria > Rickettsia)
The steps and any description are KEGG's general ones. This genome's genes are matched to them by orthology.
Class: Metabolism > Metabolism of other amino acids

## Reactions
Cys-Gly => Glycine + L-Cysteine. Cys-Gly + H2O <=> L-Cysteine + Glycine (R00899, EC 3.4.11.1). Catalysed by leucyl aminopeptidase: A1E_00730.
RX + Glutathione => R-S-Glutathione. RX + Glutathione <=> Halide + R-S-Glutathione (R03522, EC 2.5.1.18). Catalysed by glutathione S-transferase: infC (A1E_02840).
R-S-Cysteinylglycine => S-Substituted L-cysteine + Glycine. R-S-Cysteinylglycine + H2O <=> S-Substituted L-cysteine + Glycine (R04951, EC 3.4.11.1). Catalysed by leucyl aminopeptidase: A1E_00730.
NADP+ => NADPH. Isocitrate + NADP+ <=> 2-Oxoglutarate + CO2 + NADPH + H+ (R00267, EC 1.1.1.42). Catalysed by isocitrate dehydrogenase: A1E_01530.
